One subsystem of Gut microbiome atlas model msp_0772, a genome-scale metabolic model of Clostridiales bacterium 1 7 47FAA  & VE202-28 (metagenomic species pangenome msp_0772): 17 reactions.
The model file names no subsystems; reactions are grouped by the subsystem or pathway that their identifiers have in BiGG, VMH, KEGG or MetaCyc, so a group may be only a fragment of its pathway.

1. L-Serine hydro-lyase (adding indoleglycerol-phosphate), EC 4.2.1.20
   L-Serine + indol => H2O + L-Tryptophan  (cytosol)

2. L-Arogenate hydro-lyase (decarboxylating), EC 4.2.1.51, 4.2.1.91
   H+ + Pretyrosine => H2O + CO2 + L-Phenylalanine  (cytosol)

3. Phosphoenolpyruvate:D-erythrose-4-phosphate, EC 2.5.1.54, 4.1.2.15
   H2O + Phosphoenolpyruvate + D-Erythrose4-phosphate => Phosphate + H+ + DAHP  (cytosol)

4. 2-Dehydro-3-deoxy-D-arabino-heptonate 7-phosphate phosphate-lyase, EC 4.2.3.4, 4.6.1.3
   DAHP => Phosphate + H+ + 5-Dehydroquinate  (cytosol)

5. 3-Dehydroquinate hydro-lyase, EC 4.2.1.10
   5-Dehydroquinate => H2O + 3-Dehydroshikimate  (cytosol)

6. Shikimate:NADP+ 5-oxidoreductase, EC 1.1.1.25, 1.1.1.282
   NADP + Shikimate <=> NADPH + H+ + 3-Dehydroshikimate  (cytosol)

7. (1S,2R)-1-C-(indol-3-yl)glycerol 3-phosphate, EC 4.1.2.8, 4.2.1.20
   Glyceraldehyde3-phosphate + indol => Indoleglycerol phosphate  (cytosol)

8. ATP:shikimate 3-phosphotransferase, EC 2.7.1.71
   ATP + Shikimate => ADP + 3-phosphoshikimate  (cytosol)

9. Phosphoenolpyruvate:3-phosphoshikimate, EC 2.5.1.19
   Phosphoenolpyruvate + 3-phosphoshikimate <=> Phosphate + H+ + 5-O--1-Carboxyvinyl-3-phosphoshikimate  (cytosol)

10. 5-O-(1-Carboxyvinyl)-3-phosphoshikimate phosphate-lyase, EC 4.2.3.5
   5-O--1-Carboxyvinyl-3-phosphoshikimate => Phosphate + H+ + Chorismate  (cytosol)

11. Chorismate pyruvate-lyase (amino-accepting), EC 4.1.3.27
   NH3 + Chorismate => H2O + Pyruvate + H+ + Anthranilate  (cytosol)

12. N-(5-Phospho-D-ribosyl)anthranilate:pyrophosphate, EC 2.4.2.18
   Anthranilate + PRPP => PPi + N-5-phosphoribosyl-anthranilate  (cytosol)

13. Chorismate pyruvate-lyase (amino-accepting), EC 4.1.3.27
   L-Glutamine + Chorismate => Pyruvate + L-Glutamate + H+ + Anthranilate  (cytosol)

14. Chorismate pyruvatemutase, EC 5.4.99.5
   Chorismate => Prephenate  (cytosol)

15. Prephenate hydro-lyase (decarboxylating), EC 4.2.1.51, 4.2.1.91
   H+ + Prephenate => H2O + CO2 + Phenylpyruvate  (cytosol)

16. Prephenate:NAD+ oxidoreductase(decarboxylating), EC 1.3.1.12, 1.3.1.43, 1.3.1.52
   NAD + Prephenate => NADH + CO2 + p-hydroxyphenylpyruvate  (cytosol)

17. 1-(2-Carboxyphenylamino)-1-deoxy-D-ribulose-5-phosphate, EC 4.1.1.48
   H+ + 1-(2-carboxyphenylamino)-1-deoxyribulose 5-phosphate => H2O + CO2 + Indoleglycerol phosphate  (cytosol)

Subsystem: Phenylalanine, tyrosine and tryptophan biosynthesis